EMBL GEMs Slackia piriformis YIT 12062: Anaplerotic Reactions
Organism: Slackia piriformis YIT 12062
4 reactions and 4 genes.
The model file names no subsystems; reactions are grouped by the subsystem or pathway that their identifiers have in BiGG, VMH, KEGG or MetaCyc, so a group may be only a fragment of its pathway.

- L-Malate + Nicotinamide adenine dinucleotide -> CO2 + Nicotinamide adenine dinucleotide - reduced + Pyruvate in the cytosol. Malic enzyme (NAD) (EC 1.1.1.39), encoded by HMPREF9451_RS06310.
- L-Malate + Nicotinamide adenine dinucleotide phosphate -> CO2 + Nicotinamide adenine dinucleotide phosphate - reduced + Pyruvate in the cytosol. Malic enzyme (NADP) (EC 1.1.1.40), encoded by HMPREF9451_RS06310.
- H2O + Diphosphate -> H+ + 2 Phosphate in the cytosol. Inorganic diphosphatase (EC 3.6.1.1), encoded by HMPREF9451_RS00610 or HMPREF9451_RS01955 or mazG.
- H2O + Inorganic triphosphate -> H+ + Phosphate + Diphosphate in the cytosol. Inorganic triphosphatase (EC 3.6.1.25), encoded by HMPREF9451_RS00610.

Genes: HMPREF9451_RS06310, HMPREF9451_RS00610, HMPREF9451_RS01955, mazG